A KEGG organism pathway
Organism: Hydrogenimonas cancrithermarum (Prokaryotes > Bacteria > Campylobacterota > Hydrogenimonas) (part 3 of 5)
Projected from a reference pathway through KEGG orthologs, so not all of it need apply to this organism.

Reaction sequence 42:
7. Succinyl-CoA <=> Succinate. Reaction R00405 (sucD, sucC), as in step 4 of reaction sequence 12.
8. Succinate <=> Fumarate. Reaction R02164 (frdA_1, HCR_01440, HCR_01430, HCR_01420, frdB, frdC), as in step 5 of reaction sequence 12.
9. Fumarate <=> (S)-Malate. Reaction R01082 (HCR_04810, fumX, fumC), as in step 6 of reaction sequence 12.
10. (S)-Malate <=> Oxaloacetate. Reaction R00342 (mdh), as in step 7 of reaction sequence 12.

Reaction sequence 43 (genes listed for only part of it):
1. 5-Phospho-alpha-D-ribose 1-diphosphate + L-Glutamine <=> 5-Phosphoribosylamine. 5-Phosphoribosylamine + Diphosphate + L-Glutamate <=> L-Glutamine + 5-Phospho-alpha-D-ribose 1-diphosphate + H2O (R01072, EC 2.4.2.14). Catalysed by amidophosphoribosyltransferase: purF (HCR_10650).
2. 5-Phosphoribosylamine <=> 5'-Phosphoribosylglycinamide. ATP + 5-Phosphoribosylamine + Glycine <=> ADP + Orthophosphate + 5'-Phosphoribosylglycinamide (R04144, EC 6.3.4.13). Catalysed by phosphoribosylamine---glycine ligase: purD (HCR_18320).
3. 5'-Phosphoribosylglycinamide <=> 5'-Phosphoribosyl-N-formylglycinamide. 10-Formyltetrahydrofolate + 5'-Phosphoribosylglycinamide <=> Tetrahydrofolate + 5'-Phosphoribosyl-N-formylglycinamide (R04325, EC 2.1.2.2). Catalysed by phosphoribosylglycinamide formyltransferase 1: purN (HCR_15050). Alternatively: Formate + ATP + 5'-Phosphoribosylglycinamide <=> ADP + Orthophosphate + 5'-Phosphoribosyl-N-formylglycinamide (R06974, EC 6.3.1.21). Catalysed by phosphoribosylglycinamide formyltransferase 2: HCR_15090.
4. 5'-Phosphoribosyl-N-formylglycinamide <=> 2-(Formamido)-N1-(5'-phosphoribosyl)acetamidine. ATP + 5'-Phosphoribosyl-N-formylglycinamide + L-Glutamine + H2O <=> ADP + Orthophosphate + 2-(Formamido)-N1-(5'-phosphoribosyl)acetamidine + L-Glutamate (R04463, EC 6.3.5.3). Catalysed by phosphoribosylformylglycinamidine synthase subunit PurS: purS (HCR_03800); phosphoribosylformylglycinamidine synthase subunit PurQ / glutaminase: purQ (HCR_03810); phosphoribosylformylglycinamidine synthase subunit PurL: purL (HCR_03610).
5. 2-(Formamido)-N1-(5'-phosphoribosyl)acetamidine <=> Aminoimidazole ribotide. ATP + 2-(Formamido)-N1-(5'-phosphoribosyl)acetamidine <=> ADP + Orthophosphate + Aminoimidazole ribotide (R04208, EC 6.3.3.1). Catalysed by phosphoribosylformylglycinamidine cyclo-ligase: purM (HCR_14600).
6. Aminoimidazole ribotide <=> 5-Carboxyamino-1-(5-phospho-D-ribosyl)imidazole. Reaction R07404. No gene is listed for this step.
7. 5-Carboxyamino-1-(5-phospho-D-ribosyl)imidazole <=> 1-(5-Phospho-D-ribosyl)-5-amino-4-imidazolecarboxylate (R07405, EC 5.4.99.18). Catalysed by 5-(carboxyamino)imidazole ribonucleotide mutase: purE (HCR_16590).
8. 1-(5-Phospho-D-ribosyl)-5-amino-4-imidazolecarboxylate <=> 1-(5'-Phosphoribosyl)-5-amino-4-(N-succinocarboxamide)-imidazole. ATP + 1-(5-Phospho-D-ribosyl)-5-amino-4-imidazolecarboxylate + L-Aspartate <=> ADP + Orthophosphate + 1-(5'-Phosphoribosyl)-5-amino-4-(N-succinocarboxamide)-imidazole (R04591, EC 6.3.2.6). Catalysed by phosphoribosylaminoimidazole-succinocarboxamide synthase: purC (HCR_03790).
9. 1-(5'-Phosphoribosyl)-5-amino-4-(N-succinocarboxamide)-imidazole <=> 1-(5'-Phosphoribosyl)-5-amino-4-imidazolecarboxamide. 1-(5'-Phosphoribosyl)-5-amino-4-(N-succinocarboxamide)-imidazole <=> Fumarate + 1-(5'-Phosphoribosyl)-5-amino-4-imidazolecarboxamide (R04559, EC 4.3.2.2). Catalysed by adenylosuccinate lyase: purB.
10. 1-(5'-Phosphoribosyl)-5-amino-4-imidazolecarboxamide <=> 1-(5'-Phosphoribosyl)-5-formamido-4-imidazolecarboxamide. 10-Formyltetrahydrofolate + 1-(5'-Phosphoribosyl)-5-amino-4-imidazolecarboxamide <=> Tetrahydrofolate + 1-(5'-Phosphoribosyl)-5-formamido-4-imidazolecarboxamide (R04560, EC 2.1.2.3). Catalysed by phosphoribosylaminoimidazolecarboxamide formyltransferase / IMP cyclohydrolase: purH (HCR_03600).
11. 1-(5'-Phosphoribosyl)-5-formamido-4-imidazolecarboxamide <=> IMP. IMP + H2O <=> 1-(5'-Phosphoribosyl)-5-formamido-4-imidazolecarboxamide (R01127, EC 3.5.4.10). Catalysed by phosphoribosylaminoimidazolecarboxamide formyltransferase / IMP cyclohydrolase: purH.

Reaction sequence 44 (genes listed for only part of it):
1. GTP <=> Formamidopyrimidine nucleoside triphosphate. Reaction R00428 (folE_1, folE_2, HCR_16650), as in step 1 of reaction sequence 8.
2. Formamidopyrimidine nucleoside triphosphate <=> 2,5-Diaminopyrimidine nucleoside triphosphate. Reaction R05046 (folE_1, folE_2, HCR_16650), as in step 2 of reaction sequence 8.
3. 2,5-Diaminopyrimidine nucleoside triphosphate <=> 2,5-Diamino-6-(5'-triphosphoryl-3',4'-trihydroxy-2'-oxopentyl)-amino-4-oxopyrimidine. Reaction R05048 (folE_1, folE_2, HCR_16650), as in step 3 of reaction sequence 8.
4. 2,5-Diamino-6-(5'-triphosphoryl-3',4'-trihydroxy-2'-oxopentyl)-amino-4-oxopyrimidine <=> 7,8-Dihydroneopterin 3'-triphosphate. Reaction R04639 (folE_1, folE_2, HCR_16650), as in step 4 of reaction sequence 8.
5. 7,8-Dihydroneopterin 3'-triphosphate <=> Dihydroneopterin phosphate. Reaction R04638. No gene is listed for this step.
6. Dihydroneopterin phosphate <=> 7,8-Dihydroneopterin. Reaction R04621. No gene is listed for this step.
7. 7,8-Dihydroneopterin <=> 6-(Hydroxymethyl)-7,8-dihydropterin. 7,8-Dihydroneopterin <=> Glycolaldehyde + 6-(Hydroxymethyl)-7,8-dihydropterin (R03504, EC 4.1.2.25). Catalysed by 7,8-dihydroneopterin aldolase/epimerase/oxygenase: folB (HCR_08690).
8. 6-(Hydroxymethyl)-7,8-dihydropterin <=> 6-Hydroxymethyl-7,8-dihydropterin diphosphate. ATP + 6-(Hydroxymethyl)-7,8-dihydropterin <=> AMP + 6-Hydroxymethyl-7,8-dihydropterin diphosphate (R03503, EC 2.7.6.3). Catalysed by 2-amino-4-hydroxy-6-hydroxymethyldihydropteridine diphosphokinase: folK (HCR_08460).
9. From the product of step 7: 6-(Hydroxymethyl)-7,8-dihydropterin <=> Dihydropteroate. 6-(Hydroxymethyl)-7,8-dihydropterin + 4-Aminobenzoate <=> Dihydropteroate + H2O (R03066, EC 2.5.1.15). Catalysed by dihydropteroate synthase: folP (HCR_05630).
10. From the product of step 8: 6-Hydroxymethyl-7,8-dihydropterin diphosphate <=> Dihydropteroate. 6-Hydroxymethyl-7,8-dihydropterin diphosphate + 4-Aminobenzoate <=> Diphosphate + Dihydropteroate (R03067, EC 2.5.1.15). Catalysed by dihydropteroate synthase: folP.
11. Dihydropteroate <=> Dihydrofolate. ATP + Dihydropteroate + L-Glutamate <=> ADP + Orthophosphate + Dihydrofolate (R02237, EC 6.3.2.12, 6.3.2.17). Catalysed by dihydrofolate synthase / folylpolyglutamate synthase: folC (HCR_16970).
12. Dihydrofolate <=> Tetrahydrofolate. Reaction R00936 or R00939. No gene is listed for this step.

Reaction sequence 45 (genes listed for only part of it):
1. UDP-N-acetyl-alpha-D-glucosamine <=> UDP-3-O-(3-hydroxytetradecanoyl)-N-acetylglucosamine. (3R)-3-Hydroxytetradecanoyl-[acyl-carrier protein] + UDP-N-acetyl-alpha-D-glucosamine <=> Acyl-carrier protein + UDP-3-O-(3-hydroxytetradecanoyl)-N-acetylglucosamine (R04567, EC 2.3.1.129). Catalysed by UDP-N-acetylglucosamine acyltransferase: lpxA (HCR_20670).
2. UDP-3-O-(3-hydroxytetradecanoyl)-N-acetylglucosamine <=> UDP-3-O-(3-hydroxytetradecanoyl)-D-glucosamine. UDP-3-O-(3-hydroxytetradecanoyl)-N-acetylglucosamine + H2O <=> UDP-3-O-(3-hydroxytetradecanoyl)-D-glucosamine + Acetate (R04587, EC 3.5.1.108). Catalysed by UDP-3-O-[3-hydroxymyristoyl] N-acetylglucosamine deacetylase: lpxC (HCR_08620).
3. UDP-3-O-(3-hydroxytetradecanoyl)-D-glucosamine <=> UDP-2,3-bis(3-hydroxytetradecanoyl)glucosamine. UDP-3-O-(3-hydroxytetradecanoyl)-D-glucosamine + (3R)-3-Hydroxytetradecanoyl-[acyl-carrier protein] <=> UDP-2,3-bis(3-hydroxytetradecanoyl)glucosamine + Acyl-carrier protein (R04550, EC 2.3.1.191). Catalysed by UDP-3-O-[3-hydroxymyristoyl] glucosamine N-acyltransferase: lpxD (HCR_05090).
4. UDP-2,3-bis(3-hydroxytetradecanoyl)glucosamine <=> Lipid X. UDP-2,3-bis(3-hydroxytetradecanoyl)glucosamine + H2O <=> UMP + Lipid X (R04549, EC 3.6.1.54). Catalysed by UDP-2,3-diacylglucosamine hydrolase: HCR_19070.
5. UDP-2,3-bis(3-hydroxytetradecanoyl)glucosamine + Lipid X <=> Lipid A disaccharide. UDP-2,3-bis(3-hydroxytetradecanoyl)glucosamine + Lipid X <=> UDP + Lipid A disaccharide (R04606, EC 2.4.1.182). Catalysed by lipid-A-disaccharide synthase: lpxB (HCR_19040).
6. Lipid A disaccharide <=> 2,3,2'3'-Tetrakis(3-hydroxytetradecanoyl)-D-glucosaminyl-1,6-beta-D-glucosamine 1,4'-bisphosphate. ATP + Lipid A disaccharide <=> ADP + 2,3,2'3'-Tetrakis(3-hydroxytetradecanoyl)-D-glucosaminyl-1,6-beta-D-glucosamine 1,4'-bisphosphate (R04657, EC 2.7.1.130). Catalysed by tetraacyldisaccharide 4'-kinase: lpxK (HCR_04450).
7. 2,3,2'3'-Tetrakis(3-hydroxytetradecanoyl)-D-glucosaminyl-1,6-beta-D-glucosamine 1,4'-bisphosphate <=> 3-Deoxy-D-manno-octulosonyl-lipid IV(A). 2,3,2'3'-Tetrakis(3-hydroxytetradecanoyl)-D-glucosaminyl-1,6-beta-D-glucosamine 1,4'-bisphosphate + CMP-3-deoxy-D-manno-octulosonate <=> 3-Deoxy-D-manno-octulosonyl-lipid IV(A) + CMP (R04658, EC 2.4.99.12). Catalysed by 3-deoxy-D-manno-octulosonic-acid transferase: kdtA (HCR_16670).
8. 3-Deoxy-D-manno-octulosonyl-lipid IV(A) <=> KDO2-lipid IVA. 3-Deoxy-D-manno-octulosonyl-lipid IV(A) + CMP-3-deoxy-D-manno-octulosonate <=> KDO2-lipid IVA + CMP (R05074, EC 2.4.99.13). Catalysed by 3-deoxy-D-manno-octulosonic-acid transferase: kdtA.
9. KDO2-lipid IVA <=> Lauroyl-KDO2-lipid IV(A). Dodecanoyl-[acyl-carrier protein] + KDO2-lipid IVA <=> Lauroyl-KDO2-lipid IV(A) + Acyl-carrier protein (R05146, EC 2.3.1.241). Catalysed by Kdo2-lipid IVA lauroyltransferase/acyltransferase: htrB (HCR_17590).
10. Lauroyl-KDO2-lipid IV(A) <=> KDO2-lipid A. Reaction R05075. No gene is listed for this step.

Reaction sequence 46 (genes listed for only part of it):
1. alpha-D-Glucose <=> alpha-D-Glucose 6-phosphate. Reaction R01786 or R02189 or R09085. No gene is listed for this step.
2. alpha-D-Glucose 6-phosphate <=> D-Fructose 6-phosphate (R13199, EC 5.3.1.9). Catalysed by glucose-6-phosphate isomerase: pgi (HCR_00440).
3. D-Fructose 6-phosphate <=> D-Fructose 1,6-bisphosphate. ATP + D-Fructose 6-phosphate <=> ADP + D-Fructose 1,6-bisphosphate (R00756, EC 2.7.1.11). Catalysed by 6-phosphofructokinase 1: pfkA (HCR_00480).
4. D-Fructose 1,6-bisphosphate <=> Glycerone phosphate + D-Glyceraldehyde 3-phosphate. Reaction R01068 (fbaA, HCR_00780), as in step 7 of reaction sequence 7.
5. Glycerone phosphate <=> D-Glyceraldehyde 3-phosphate. Reaction R01015 (tpiA), as in step 6 of reaction sequence 7.
6. D-Glyceraldehyde 3-phosphate <=> 3-Phospho-D-glyceroyl phosphate. Reaction R01061 (gapA_1, gapA_2), as in step 5 of reaction sequence 7.
7. 3-Phospho-D-glyceroyl phosphate <=> 3-Phospho-D-glycerate. Reaction R01512 (pgk), as in step 4 of reaction sequence 7.
8. 3-Phospho-D-glycerate <=> 2-Phospho-D-glycerate. Reaction R01518 (gpmA, gpmI), as in step 3 of reaction sequence 7.
9. 2-Phospho-D-glycerate <=> Phosphoenolpyruvate. Reaction R00658 (eno_1, eno_2, eno_3), as in step 2 of reaction sequence 7.
10. Phosphoenolpyruvate <=> Pyruvate. ATP + Pyruvate <=> ADP + Phosphoenolpyruvate (R00200, EC 2.7.1.40). Catalysed by pyruvate kinase: HCR_00460.

Reaction sequence 47 (genes listed for only part of it):
1. L-Aspartate <=> 4-Phospho-L-aspartate. Reaction R00480 (lysC), as in step 1 of reaction sequence 4.
2. 4-Phospho-L-aspartate <=> L-Aspartate 4-semialdehyde. Reaction R02291 (asd), as in step 2 of reaction sequence 4.
3. L-Aspartate 4-semialdehyde <=> L-Homoserine. Reaction R01773 (hom), as in step 3 of reaction sequence 13. Alternatively: Reaction R01775 (hom), as in step 3 of reaction sequence 13.
4. L-Homoserine <=> O-Succinyl-L-homoserine. Succinyl-CoA + L-Homoserine <=> CoA + O-Succinyl-L-homoserine (R01777, EC 2.3.1.46). Catalysed by homoserine O-acetyltransferase/O-succinyltransferase: metX (HCR_21060).
5. O-Succinyl-L-homoserine <=> L-Cystathionine. Reaction R03260. No gene is listed for this step.
6. From the product of step 3: L-Homoserine <=> O-Phospho-L-homoserine. Reaction R01771 (thrB), as in step 4 of reaction sequence 13.
7. O-Phospho-L-homoserine <=> L-Cystathionine. Reaction R13363. No gene is listed for this step.
8. L-Cystathionine <=> L-Homocysteine. L-Cystathionine + H2O <=> L-Homocysteine + Ammonia + Pyruvate (R01286, EC 4.4.1.13). Catalysed by cysteine-S-conjugate beta-lyase: HCR_08210.
9. L-Homocysteine <=> L-Methionine. 5-Methyltetrahydrofolate + L-Homocysteine <=> Tetrahydrofolate + L-Methionine (R00946, EC 2.1.1.13). Catalysed by 5-methyltetrahydrofolate--homocysteine methyltransferase: metH (HCR_20750). Alternatively: 5-Methyltetrahydropteroyltri-L-glutamate + L-Homocysteine <=> Tetrahydropteroyltri-L-glutamate + L-Methionine (R04405, EC 2.1.1.14). Catalysed by 5-methyltetrahydropteroyltriglutamate--homocysteine methyltransferase: metE (HCR_05050).

Reaction sequence 48 (genes listed for only part of it):
1. Malonyl-[acyl-carrier protein] <=> Malonyl-[acp] methyl ester. S-Adenosyl-L-methionine + Malonyl-[acyl-carrier protein] <=> S-Adenosyl-L-homocysteine + Malonyl-[acp] methyl ester (R09543, EC 2.1.1.197). Catalysed by malonyl-CoA O-methyltransferase: HCR_14130.
2. Malonyl-[acp] methyl ester <=> 3-Ketoglutaryl-[acp] methyl ester. Malonyl-[acp] methyl ester + Malonyl-[acyl-carrier protein] <=> 3-Ketoglutaryl-[acp] methyl ester + CO2 + Acyl-carrier protein (R10115, EC 2.3.1.179). Catalysed by 3-oxoacyl-[acyl-carrier-protein] synthase II: HCR_09990.
3. 3-Ketoglutaryl-[acp] methyl ester <=> 3-Hydroxyglutaryl-[acp] methyl ester. 3-Ketoglutaryl-[acp] methyl ester + NADPH + H+ <=> 3-Hydroxyglutaryl-[acp] methyl ester + NADP+ (R10116, EC 1.1.1.100). Catalysed by 3-oxoacyl-[acyl-carrier protein] reductase: fabG, HCR_18770.
4. 3-Hydroxyglutaryl-[acp] methyl ester <=> Enoylglutaryl-[acp] methyl ester. 3-Hydroxyglutaryl-[acp] methyl ester <=> Enoylglutaryl-[acp] methyl ester + H2O (R10117, EC 4.2.1.59). Catalysed by 3-hydroxyacyl-[acyl-carrier-protein] dehydratase: fabZ.
5. Enoylglutaryl-[acp] methyl ester <=> Glutaryl-[acp] methyl ester. Enoylglutaryl-[acp] methyl ester + NADPH + H+ <=> Glutaryl-[acp] methyl ester + NADP+ (R10118, EC 1.3.1.10). Catalysed by enoyl-[acyl-carrier protein] reductase I: fabI.
6. Glutaryl-[acp] methyl ester <=> 3-Ketopimeloyl-[acp] methyl ester. Glutaryl-[acp] methyl ester + Malonyl-[acyl-carrier protein] <=> 3-Ketopimeloyl-[acp] methyl ester + CO2 + Acyl-carrier protein (R10119, EC 2.3.1.179). Catalysed by 3-oxoacyl-[acyl-carrier-protein] synthase II: HCR_09990.
7. 3-Ketopimeloyl-[acp] methyl ester <=> 3-Hydroxypimeloyl-[acp] methyl ester. 3-Ketopimeloyl-[acp] methyl ester + NADPH + H+ <=> 3-Hydroxypimeloyl-[acp] methyl ester + NADP+ (R10120, EC 1.1.1.100). Catalysed by 3-oxoacyl-[acyl-carrier protein] reductase: fabG, HCR_18770.
8. 3-Hydroxypimeloyl-[acp] methyl ester <=> Enoylpimeloyl-[acp] methyl ester. 3-Hydroxypimeloyl-[acp] methyl ester <=> Enoylpimeloyl-[acp] methyl ester + H2O (R10121, EC 4.2.1.59). Catalysed by 3-hydroxyacyl-[acyl-carrier-protein] dehydratase: fabZ.
9. Enoylpimeloyl-[acp] methyl ester <=> Pimeloyl-[acyl-carrier protein] methyl ester. Enoylpimeloyl-[acp] methyl ester + NADPH + H+ <=> Pimeloyl-[acyl-carrier protein] methyl ester + NADP+ (R10122, EC 1.3.1.10). Catalysed by enoyl-[acyl-carrier protein] reductase I: fabI.
10. Pimeloyl-[acyl-carrier protein] methyl ester <=> Pimeloyl-[acyl-carrier protein]. Reaction R09725. No gene is listed for this step.

Reaction sequence 49 (genes listed for only part of it):
1. GTP <=> 2,5-Diamino-6-(5-phospho-D-ribosylamino)pyrimidin-4(3H)-one. GTP + 4 H2O <=> Formate + 2,5-Diamino-6-(5-phospho-D-ribosylamino)pyrimidin-4(3H)-one + 2 Orthophosphate (R00425, EC 3.5.4.25). Catalysed by GTP cyclohydrolase II: ribA_1 (HCR_09530); 3,4-dihydroxy 2-butanone 4-phosphate synthase / GTP cyclohydrolase II: ribB (HCR_01370).
2. 2,5-Diamino-6-(5-phospho-D-ribosylamino)pyrimidin-4(3H)-one <=> 5-Amino-6-(5'-phosphoribosylamino)uracil. 2,5-Diamino-6-(5-phospho-D-ribosylamino)pyrimidin-4(3H)-one + H2O <=> 5-Amino-6-(5'-phosphoribosylamino)uracil + Ammonia (R03459, EC 3.5.4.26). Catalysed by diaminohydroxyphosphoribosylaminopyrimidine deaminase / 5-amino-6-(5-phosphoribosylamino)uracil reductase: ribD (HCR_08550).
3. 5-Amino-6-(5'-phosphoribosylamino)uracil <=> 5-Amino-6-(5'-phospho-D-ribitylamino)uracil. 5-Amino-6-(5'-phospho-D-ribitylamino)uracil + NADP+ <=> 5-Amino-6-(5'-phosphoribosylamino)uracil + NADPH + H+ (R03458, EC 1.1.1.193). Catalysed by diaminohydroxyphosphoribosylaminopyrimidine deaminase / 5-amino-6-(5-phosphoribosylamino)uracil reductase: ribD.
4. 5-Amino-6-(5'-phospho-D-ribitylamino)uracil <=> 5-Amino-6-(1-D-ribitylamino)uracil. Reaction R07280. No gene is listed for this step.
5. New starting compound: D-Ribulose 5-phosphate <=> L-3,4-Dihydroxybutan-2-one 4-phosphate. D-Ribulose 5-phosphate <=> L-3,4-Dihydroxybutan-2-one 4-phosphate + Formate (R07281, EC 4.1.99.12). Catalysed by 3,4-dihydroxy 2-butanone 4-phosphate synthase / GTP cyclohydrolase II: ribB.
6. 5-Amino-6-(1-D-ribitylamino)uracil + L-3,4-Dihydroxybutan-2-one 4-phosphate <=> 6,7-Dimethyl-8-(D-ribityl)lumazine. 5-Amino-6-(1-D-ribitylamino)uracil + L-3,4-Dihydroxybutan-2-one 4-phosphate <=> 6,7-Dimethyl-8-(D-ribityl)lumazine + 2 H2O + Orthophosphate (R04457, EC 2.5.1.78). Catalysed by 6,7-dimethyl-8-ribityllumazine synthase: ribH (HCR_18050).
7. 6,7-Dimethyl-8-(D-ribityl)lumazine <=> Riboflavin. 2 6,7-Dimethyl-8-(D-ribityl)lumazine <=> Riboflavin + 5-Amino-6-(1-D-ribitylamino)uracil (R00066, EC 2.5.1.9). Catalysed by riboflavin synthase: ribA_2 (HCR_11020).
8. Riboflavin <=> FMN. ATP + Riboflavin <=> ADP + FMN (R00549, EC 2.7.1.26). Catalysed by riboflavin kinase / FMN adenylyltransferase: HCR_05590.
9. FMN <=> FAD. ATP + FMN <=> Diphosphate + FAD (R00161, EC 2.7.7.2). Catalysed by riboflavin kinase / FMN adenylyltransferase: HCR_05590.

Reaction sequence 50 (genes listed for only part of it):
1. D-Glyceraldehyde 3-phosphate + Pyruvate <=> 1-Deoxy-D-xylulose 5-phosphate. Pyruvate + D-Glyceraldehyde 3-phosphate <=> 1-Deoxy-D-xylulose 5-phosphate + CO2 (R05636, EC 2.2.1.7). Catalysed by 1-deoxy-D-xylulose-5-phosphate synthase: dxs (HCR_08900).
2. 1-Deoxy-D-xylulose 5-phosphate <=> 2-C-Methyl-D-erythritol 4-phosphate. 2-C-Methyl-D-erythritol 4-phosphate + NADP+ <=> 1-Deoxy-D-xylulose 5-phosphate + NADPH + H+ (R05688, EC 1.1.1.267). Catalysed by 1-deoxy-D-xylulose-5-phosphate reductoisomerase: dxr_1 (HCR_11860), dxr_2 (HCR_13030).
3. 2-C-Methyl-D-erythritol 4-phosphate <=> 4-(Cytidine 5'-diphospho)-2-C-methyl-D-erythritol. 2-C-Methyl-D-erythritol 4-phosphate + CTP <=> 4-(Cytidine 5'-diphospho)-2-C-methyl-D-erythritol + Diphosphate (R05633, EC 2.7.7.60). Catalysed by 2-C-methyl-D-erythritol 4-phosphate cytidylyltransferase / 2-C-methyl-D-erythritol 2,4-cyclodiphosphate synthase: ispDF (HCR_21390).
4. 4-(Cytidine 5'-diphospho)-2-C-methyl-D-erythritol <=> 2-Phospho-4-(cytidine 5'-diphospho)-2-C-methyl-D-erythritol. 4-(Cytidine 5'-diphospho)-2-C-methyl-D-erythritol + ATP <=> 2-Phospho-4-(cytidine 5'-diphospho)-2-C-methyl-D-erythritol + ADP (R05634, EC 2.7.1.148). Catalysed by 4-diphosphocytidyl-2-C-methyl-D-erythritol kinase: ispE (HCR_16810).
5. 2-Phospho-4-(cytidine 5'-diphospho)-2-C-methyl-D-erythritol <=> 2-C-Methyl-D-erythritol 2,4-cyclodiphosphate. 2-Phospho-4-(cytidine 5'-diphospho)-2-C-methyl-D-erythritol <=> 2-C-Methyl-D-erythritol 2,4-cyclodiphosphate + CMP (R05637, EC 4.6.1.12). Catalysed by 2-C-methyl-D-erythritol 4-phosphate cytidylyltransferase / 2-C-methyl-D-erythritol 2,4-cyclodiphosphate synthase: ispDF.
6. 2-C-Methyl-D-erythritol 2,4-cyclodiphosphate <=> 1-Hydroxy-2-methyl-2-butenyl 4-diphosphate. 2-C-Methyl-D-erythritol 2,4-cyclodiphosphate + 2 Reduced ferredoxin <=> 1-Hydroxy-2-methyl-2-butenyl 4-diphosphate + H2O + 2 Oxidized ferredoxin (R08689, EC 1.17.7.1). Catalysed by (E)-4-hydroxy-3-methylbut-2-enyl-diphosphate synthase: ispG (HCR_09780). Alternatively: 1-Hydroxy-2-methyl-2-butenyl 4-diphosphate + H2O + Oxidized flavodoxin <=> 2-C-Methyl-D-erythritol 2,4-cyclodiphosphate + Reduced flavodoxin (R10859, EC 1.17.7.3). Catalysed by (E)-4-hydroxy-3-methylbut-2-enyl-diphosphate synthase: ispG.
7. 1-Hydroxy-2-methyl-2-butenyl 4-diphosphate <=> Isopentenyl diphosphate. 1-Hydroxy-2-methyl-2-butenyl 4-diphosphate + 2 Reduced ferredoxin + 2 H+ <=> Isopentenyl diphosphate + 2 Oxidized ferredoxin + H2O (R05884, EC 1.17.7.4). Catalysed by 4-hydroxy-3-methylbut-2-en-1-yl diphosphate reductase: ispH (HCR_21590).
8. Isopentenyl diphosphate <=> Dimethylallyl diphosphate. Reaction R01123. No gene is listed for this step.

Reaction sequence 51 (genes listed for only part of it):
1. L-Glutamyl-tRNA(Glu) <=> (S)-4-Amino-5-oxopentanoate. Reaction R04109 (hemA), as in step 2 of reaction sequence 5.
2. (S)-4-Amino-5-oxopentanoate <=> 5-Aminolevulinate. Reaction R02272 (hemL), as in step 3 of reaction sequence 5.
3. 5-Aminolevulinate <=> Porphobilinogen. Reaction R00036 (hemB), as in step 4 of reaction sequence 5.
4. Porphobilinogen <=> Hydroxymethylbilane. Reaction R00084 (hemC), as in step 5 of reaction sequence 5.
5. Hydroxymethylbilane <=> Uroporphyrinogen III. Reaction R03165 (HCR_18310), as in step 6 of reaction sequence 5.
6. Uroporphyrinogen III <=> Precorrin 2. 2 S-Adenosyl-L-methionine + Uroporphyrinogen III <=> 2 S-Adenosyl-L-homocysteine + Precorrin 2 (R03194, EC 2.1.1.107). Catalysed by uroporphyrin-III C-methyltransferase: HCR_19600.
7. Precorrin 2 <=> Sirohydrochlorin. Precorrin 2 + NAD+ <=> Sirohydrochlorin + NADH + H+ (R03947, EC 1.3.1.76). Catalysed by precorrin-2 dehydrogenase: cysG (HCR_19640).
8. Sirohydrochlorin <=> Siroheme. Reaction R02864. No gene is listed for this step.

Reaction sequence 52:
1. L-Glutamine <=> Carbamoyl phosphate. 2 ATP + L-Glutamine + HCO3- + H2O <=> 2 ADP + Orthophosphate + L-Glutamate + Carbamoyl phosphate (R00575, EC 6.3.5.5). Catalysed by carbamoyl-phosphate synthase large subunit: carB (HCR_20710); carbamoyl-phosphate synthase small subunit: carA_1 (HCR_11280), carA_2 (HCR_12450).
2. Carbamoyl phosphate <=> N-Carbamoyl-L-aspartate. Carbamoyl phosphate + L-Aspartate <=> Orthophosphate + N-Carbamoyl-L-aspartate (R01397, EC 2.1.3.2). Catalysed by aspartate carbamoyltransferase catalytic subunit: pyrB (HCR_09160).
3. N-Carbamoyl-L-aspartate <=> (S)-Dihydroorotate. (S)-Dihydroorotate + H2O <=> N-Carbamoyl-L-aspartate (R01993, EC 3.5.2.3). Catalysed by dihydroorotase: pyrC2 (HCR_05390), HCR_07700.
4. (S)-Dihydroorotate <=> Orotate. (S)-Dihydroorotate + Quinone <=> Orotate + Hydroquinone (R01868, EC 1.3.5.2). Catalysed by dihydroorotate dehydrogenase: pyrD (HCR_01730).
5. Orotate + 5-Phospho-alpha-D-ribose 1-diphosphate <=> Orotidine 5'-phosphate. Orotidine 5'-phosphate + Diphosphate <=> Orotate + 5-Phospho-alpha-D-ribose 1-diphosphate (R01870, EC 2.4.2.10). Catalysed by orotate phosphoribosyltransferase: pyrE (HCR_14090).
6. Orotidine 5'-phosphate <=> UMP. Orotidine 5'-phosphate <=> UMP + CO2 (R00965, EC 4.1.1.23). Catalysed by orotidine-5'-phosphate decarboxylase: pyrF (HCR_20480).

Reaction sequence 53 (genes listed for only part of it):
1. UDP <=> dUDP. Reaction R02018 (nrdA, nrdB), as in step 7 of reaction sequence 6.
2. dUDP <=> dUTP. Reaction R02331 (ndk), as in step 8 of reaction sequence 6.
3. dUTP <=> dUMP. Reaction R02100. No gene is listed for this step.
4. dUMP <=> dTMP. 5,10-Methylenetetrahydrofolate + dUMP + NADPH + H+ <=> Tetrahydrofolate + dTMP + NADP+ (R06613, EC 2.1.1.148). Catalysed by thymidylate synthase (FAD): thyX (HCR_13960).
5. dTMP <=> dTDP. ATP + dTMP <=> ADP + dTDP (R02094, EC 2.7.4.9). Catalysed by dTMP kinase: tmk (HCR_04980).
6. dTDP <=> dTTP. ATP + dTDP <=> ADP + dTTP (R02093, EC 2.7.4.6). Catalysed by nucleoside-diphosphate kinase: ndk.

Reaction sequence 54 (genes listed for only part of it):
1. AMP <=> IMP. Reaction R00181. No gene is listed for this step.
2. IMP <=> Inosine. IMP + H2O <=> Inosine + Orthophosphate (R01126, EC 3.1.3.5). Catalysed by 5'/3'-nucleotidase: surE (HCR_19020).
3. From the substrate of step 1: AMP <=> Adenosine. AMP + H2O <=> Adenosine + Orthophosphate (R00183, EC 3.1.3.5). Catalysed by 5'/3'-nucleotidase: surE.
4. Adenosine <=> Inosine. Adenosine + H2O <=> Inosine + Ammonia (R01560, EC 3.5.4.4). Catalysed by purine-nucleoside/S-methyl-5'-thioadenosine phosphorylase / adenosine deaminase: yfiH (HCR_14540).
5. Inosine <=> Hypoxanthine. Inosine + Orthophosphate <=> Hypoxanthine + alpha-D-Ribose 1-phosphate (R01863, EC 2.4.2.1). Catalysed by purine-nucleoside/S-methyl-5'-thioadenosine phosphorylase / adenosine deaminase: yfiH.
6. Hypoxanthine <=> Xanthine. Reaction R01768 or R01769. No gene is listed for this step.
7. Xanthine <=> Urate. Reaction R02103 or R02107. No gene is listed for this step.

Reaction sequence 55:
1. Chorismate <=> Prephenate (R01715, EC 5.4.99.5). Catalysed by chorismate mutase / prephenate dehydratase: pheA (HCR_08950).
2. Prephenate <=> 3-(4-Hydroxyphenyl)pyruvate. Prephenate + NAD+ <=> 3-(4-Hydroxyphenyl)pyruvate + CO2 + NADH + H+ (R01728, EC 1.3.1.12). Catalysed by prephenate dehydrogenase: HCR_08750.
3. 3-(4-Hydroxyphenyl)pyruvate <=> L-Tyrosine. L-Tyrosine + 2-Oxoglutarate <=> 3-(4-Hydroxyphenyl)pyruvate + L-Glutamate (R00734, EC 2.6.1.1, 2.6.1.9). Catalysed by aspartate aminotransferase: HCR_05030; histidinol-phosphate aminotransferase: hisC.

Reaction sequence 56 (genes listed for only part of it):
1. Tetrahydrofolate <=> 5,10-Methylenetetrahydrofolate. 5,10-Methylenetetrahydrofolate + Glycine + H2O <=> Tetrahydrofolate + L-Serine (R00945, EC 2.1.2.1). Catalysed by glycine hydroxymethyltransferase: glyA (HCR_06030).
2. 5,10-Methylenetetrahydrofolate <=> 5,10-Methenyltetrahydrofolate. 5,10-Methylenetetrahydrofolate + NADP+ <=> 5,10-Methenyltetrahydrofolate + NADPH (R01220, EC 1.5.1.5). Catalysed by methylenetetrahydrofolate dehydrogenase (NADP+) / methenyltetrahydrofolate cyclohydrolase: folD (HCR_22710).
3. 5,10-Methenyltetrahydrofolate <=> 10-Formyltetrahydrofolate. 5,10-Methenyltetrahydrofolate + H2O <=> 10-Formyltetrahydrofolate + H+ (R01655, EC 3.5.4.9). Catalysed by methylenetetrahydrofolate dehydrogenase (NADP+) / methenyltetrahydrofolate cyclohydrolase: folD.
4. 10-Formyltetrahydrofolate <=> Tetrahydrofolate. Reaction R00943. No gene is listed for this step.

Reaction sequence 57 (genes listed for only part of it):
1. Pyruvate <=> (R)-2-Methylmalate. Reaction R07399. No gene is listed for this step.
2. (R)-2-Methylmalate <=> 2-Methylmaleate. (R)-2-Methylmalate <=> 2-Methylmaleate + H2O (R03896, EC 4.2.1.35). Catalysed by 3-isopropylmalate/(R)-2-methylmalate dehydratase large subunit: leuC_1, leuC_2; 3-isopropylmalate/(R)-2-methylmalate dehydratase small subunit: leuD.
3. 2-Methylmaleate <=> D-erythro-3-Methylmalate. 2-Methylmaleate + H2O <=> D-erythro-3-Methylmalate (R03898, EC 4.2.1.35). Catalysed by 3-isopropylmalate/(R)-2-methylmalate dehydratase large subunit: leuC_1, leuC_2; 3-isopropylmalate/(R)-2-methylmalate dehydratase small subunit: leuD.
4. D-erythro-3-Methylmalate <=> 2-Oxobutanoate. 2-Oxobutanoate + CO2 + NADH + H+ <=> D-erythro-3-Methylmalate + NAD+ (R00994, EC 1.1.1.85). Catalysed by 3-isopropylmalate dehydrogenase: leuB.

Reaction sequence 58 (genes listed for only part of it):
1. D-Glucose 1-phosphate <=> UDP-glucose. UTP + D-Glucose 1-phosphate <=> Diphosphate + UDP-glucose (R00289, EC 2.7.7.9). Catalysed by UTP--glucose-1-phosphate uridylyltransferase: galU (HCR_13740).
2. UDP-glucose <=> Amylose. Reaction R00292. No gene is listed for this step.
3. From the substrate of step 1: D-Glucose 1-phosphate <=> ADP-glucose. Reaction R00948. No gene is listed for this step.
4. ADP-glucose <=> Amylose. ADP-glucose + Amylose <=> ADP + Amylose (R02421, EC 2.4.1.21). Catalysed by starch synthase: glgA (HCR_00550), glgA1 (HCR_00570).
5. Amylose <=> Starch (R02110, EC 2.4.1.18). Catalysed by 1,4-alpha-glucan branching enzyme: glgB (HCR_00580).

Reaction sequence 59 (genes listed for only part of it):
1. Octanoyl-[acp] <=> [Lipoyl-carrier protein E2]-N6-octanoyl-L-lysine. Reaction R12427. No gene is listed for this step.
2. [Lipoyl-carrier protein E2]-N6-octanoyl-L-lysine <=> Enzyme N6-(dihydrolipoyl)lysine. [Lipoyl-carrier protein E2]-N6-octanoyl-L-lysine + [Fe-S] cluster scaffold protein carrying a [4Fe-4S]2+ cluster + 2 S-Adenosyl-L-methionine + 2 Reduced [2Fe-2S] ferredoxin + 8 H+ <=> Enzyme N6-(dihydrolipoyl)lysine + [Fe-S] cluster scaffold protein + 2 Hydrogen sulfide + 4 Fe2+ + 2 L-Methionine + 2 5'-Deoxyadenosine + 2 Oxidized [2Fe-2S] ferredoxin (R12423, EC 2.8.1.8). Catalysed by lipoyl synthase: lipA (HCR_00590).
3. From the substrate of step 1: Octanoyl-[acp] <=> [Glycine cleavage system H]-N6-octanoyl-L-lysine. Octanoyl-[acp] + Glycine cleavage system H <=> [Glycine cleavage system H]-N6-octanoyl-L-lysine + Acyl-carrier protein (R12428, EC 2.3.1.181). Catalysed by lipoyl(octanoyl) transferase: lplA (HCR_00600).
4. [Glycine cleavage system H]-N6-octanoyl-L-lysine <=> Dihydrolipoylprotein. [Glycine cleavage system H]-N6-octanoyl-L-lysine + [Fe-S] cluster scaffold protein carrying a [4Fe-4S]2+ cluster + 2 S-Adenosyl-L-methionine + 2 Reduced [2Fe-2S] ferredoxin + 8 H+ <=> Dihydrolipoylprotein + [Fe-S] cluster scaffold protein + 2 Hydrogen sulfide + 4 Fe2+ + 2 L-Methionine + 2 5'-Deoxyadenosine + 2 Oxidized [2Fe-2S] ferredoxin (R12424, EC 2.8.1.8). Catalysed by lipoyl synthase: lipA.

Reaction sequence 60 (genes listed for only part of it):
1. Glycine + NAD+ <=> ADP-5-ethyl-4-methylthiazole-2-carboxylate. Reaction R12026. No gene is listed for this step.
2. ADP-5-ethyl-4-methylthiazole-2-carboxylate <=> 2-(2-Carboxy-4-methylthiazol-5-yl)ethyl phosphate. Reaction R10711. No gene is listed for this step.
3. New starting compound: Aminoimidazole ribotide <=> 4-Amino-2-methyl-5-(phosphooxymethyl)pyrimidine. Aminoimidazole ribotide + S-Adenosyl-L-methionine <=> 4-Amino-2-methyl-5-(phosphooxymethyl)pyrimidine + 5'-Deoxyadenosine + L-Methionine + Formate + CO (R03472, EC 4.1.99.17). Catalysed by phosphomethylpyrimidine synthase: thiC (HCR_21400).
4. 4-Amino-2-methyl-5-(phosphooxymethyl)pyrimidine <=> 4-Amino-5-hydroxymethyl-2-methylpyrimidine diphosphate. Reaction R04509. No gene is listed for this step.
5. 4-Amino-5-hydroxymethyl-2-methylpyrimidine diphosphate + 2-(2-Carboxy-4-methylthiazol-5-yl)ethyl phosphate <=> Thiamin monophosphate. 4-Amino-5-hydroxymethyl-2-methylpyrimidine diphosphate + 2-(2-Carboxy-4-methylthiazol-5-yl)ethyl phosphate <=> Thiamin monophosphate + Diphosphate + CO2 (R10712, EC 2.5.1.3). Catalysed by thiamine-phosphate pyrophosphorylase: thiE2 (HCR_03920), HCR_06330.
6. Thiamin monophosphate <=> Thiamin diphosphate. ATP + Thiamin monophosphate <=> ADP + Thiamin diphosphate (R00617, EC 2.7.4.16). Catalysed by thiamine-monophosphate kinase: thiL (HCR_01480).

Reaction sequence 61 (genes listed for only part of it):
1. 3-Phospho-D-glycerate <=> 3-Phosphonooxypyruvate. 3-Phospho-D-glycerate + NAD+ <=> 3-Phosphonooxypyruvate + NADH + H+ (R01513, EC 1.1.1.95). Catalysed by D-3-phosphoglycerate dehydrogenase / 2-oxoglutarate reductase: serA (HCR_21620).
2. 3-Phosphonooxypyruvate <=> O-Phospho-L-serine. Reaction R04173. No gene is listed for this step.
3. O-Phospho-L-serine <=> L-Serine. O-Phospho-L-serine + H2O <=> L-Serine + Orthophosphate (R00582, EC 3.1.3.3). Catalysed by phosphoserine phosphatase: serB (HCR_19120).

Reaction sequence 62:
1. Dimethylallyl diphosphate + Isopentenyl diphosphate <=> Geranyl diphosphate. Dimethylallyl diphosphate + Isopentenyl diphosphate <=> Diphosphate + Geranyl diphosphate (R01658, EC 2.5.1.1). Catalysed by farnesyl diphosphate synthase: ispA (HCR_15520).

Name of this pathway: Metabolic pathways - Hydrogenimonas cancrithermarum
KEGG pathway hcj01100
